One subsystem of SRR9219816.asm1 (Gibbons-Lab/2021_microbiome_course_data), a genome-scale metabolic model of an organism or community that the file does not name: 25 reactions and 19 genes.
The model file names no subsystems; reactions are grouped by the subsystem or pathway that their identifiers have in BiGG, VMH, KEGG or MetaCyc, so a group may be only a fragment of its pathway.

reaction | equation | compartment | EC | gene rule | PMID
O acetylhomoserine  thiol  lyase | O Acetyl L homoserine + Hydrogen sulfide → Acetate + H+ + L-Homocysteine | cytosol | 2.5.1.49 | k141_45_3 | -
Metb1 (rev) | O Acetyl L homoserine + L-Cysteine ⇌ Acetate + L-Cystathionine + H+ | cytosol | 2.5.1.48 | k141_45_3 | -
Cystathionine g lyase | L-Cystathionine + H2O → 2-Oxobutanoate + L-Cysteine + Ammonium | cytosol | 4.4.1.1 | k141_28_75 or k141_45_3 | -
O-succinylhomoserine lyase (L-cysteine) | L-Cysteine + O-Succinyl-L-homoserine → L-Cystathionine + H+ + Succinate | cytosol | 2.5.1.48 | k141_28_75 or k141_45_3 | -
Cystathionine b-lyase | L-Cystathionine + H2O → L-Homocysteine + Ammonium + Pyruvate | cytosol | 4.4.1.8 | k141_40_4 or k141_45_3 | -
Adenosylhomocysteinase | S-Adenosyl-L-homocysteine + H2O ⇌ Adenosine + L-Homocysteine | cytosol | 3.3.1.1 | k141_18_68 | -
Cystathionine beta synthase | L-Homocysteine + L-Serine → L-Cystathionine + H2O | cytosol | 4.2.1.22 | k141_45_4 | -
Homocysteine S-methyltransferase | S-Adenosyl-L-methionine + L-Homocysteine → S-Adenosyl-L-homocysteine + H+ + L-Methionine | cytosol | 2.1.1.10 | k141_24_48 | -
S-adenosylhomocysteine nucleosidase | S-Adenosyl-L-homocysteine + H2O → Adenine + S-Ribosyl-L-homocysteine | cytosol | 3.2.2.9 | k141_18_68 | -
S-ribosylhomocysteine cleavage enzyme | S-Ribosyl-L-homocysteine → 4,5-dihydroxy-2,3-pentanedione + L-Homocysteine | cytosol | 4.4.1.21 | k141_45_2 | -
4,5-dihydroxy-2,3-pentanedione cyclization (spontaneous) | 4,5-dihydroxy-2,3-pentanedione → H2O + 4-hydroxy-5-methyl-3(2H)-furanone | cytosol | - | none (spontaneous) | -
MS_1 | L-Homocysteine + 5 Methyltetrahydropteroyltri L glutamate C25H36N8O12 ⇌ Tetrahydropteroyltri L glutamate C24H34N8O12 + L-Methionine | cytosol | - | k141_16_189 | -
Methionine transaminase | 4-Methylthio-2-oxobutanoate + L-Glutamate ⇌ 2-Oxoglutarate + H+ + L-Methionine | cytosol | 2.6.1.5, 2.6.1.57 | k141_45_20 | -
Methionine adenosyltransferase | ATP + H2O + L-Methionine → S-Adenosyl-L-methionine + Phosphate + Diphosphate | cytosol | 2.5.1.6 | k141_1_76 or k141_24_90 or (k141_1_76 and k141_24_90) | -
Cytosine 5 methyltransferase | S-Adenosyl-L-methionine + Cytosine ⇌ 5-Methylcytosine + S-Adenosyl-L-homocysteine + H+ | cytosol | 2.1.1.37 | k141_15_76 | -
Methionine g lyase | H2O + L-Methionine → 2-Oxobutanoate + Methanethiol + Ammonium | cytosol | 4.4.1.11 | k141_28_75 or k141_45_3 | -
O acetylhomoserine  thiol  lyase | O Acetyl L homoserine + Methanethiol → Acetate + H+ + L-Methionine | cytosol | 2.5.1.49 | k141_25_47 | -
O succinylhomoserine lyase  H2S | Hydrogen sulfide + O-Succinyl-L-homoserine ⇌ L-Homocysteine + Succinate + H+ | cytosol | 2.5.1.-, 2.5.1.48 | k141_45_3 | -
O-succinylhomoserine lyase (H2S) | Hydrogen sulfide + O-Succinyl-L-homoserine ⇌ H+ + L-Homocysteine + Succinate | cytosol | 2.5.1.-, 2.5.1.48 | k141_45_3 | -
Methionine synthase | 5-Methyltetrahydrofolate + L-Homocysteine → H+ + L-Methionine + 5,6,7,8-Tetrahydrofolate | cytosol | 2.1.1.13 | - | -
Acireductone dioxygenase | 1,2-Dihydroxy-5-(methylthio)pent-1-en-3-one + O2 → 4-Methylthio-2-oxobutanoate + Formate + H+ | cytosol | 1.13.11.54 | - | -
L-methionine-S-oxide reductase | L-Methionine Sulfoxide + Reduced thioredoxin → H2O + L-Methionine + Oxidized thioredoxin | cytosol | 1.8.4.13, 1.8.4.14 | k141_10_96 or k141_15_171 or k141_1_41 or k141_28_66 or k141_35_110 or k141_43_112 or (k141_10_96 and k141_1_41) or (k141_10_96 and k141_28_66) or (k141_10_96 and k141_35_110) | -
L-methionine-R-sulfoxide reductase | L-methionine-R-sulfoxide + Reduced thioredoxin → H2O + L-Methionine + Oxidized thioredoxin | cytosol | 1.8.4.14 | k141_10_96 or k141_15_171 or k141_1_41 or k141_28_66 or (k141_10_96 and k141_15_171) or (k141_10_96 and k141_1_41) or (k141_10_96 and k141_28_66) | -
Homoserine O-succinyltransferase | L-Homoserine + Succinyl-CoA → CoA + O-Succinyl-L-homoserine | cytosol | 2.3.1.46 | - | -
O succinylhomoserine lyase  elimination   reversible | H2O + O-Succinyl-L-homoserine → 2-Oxobutanoate + H+ + Ammonium + Succinate | cytosol | 2.5.1.48, 4.2.99.9 | k141_45_3 | -

Genes: k141_18_68, k141_25_47, k141_45_3, k141_45_20, k141_28_75, k141_40_4, k141_45_4, k141_15_76, k141_24_48, k141_1_76, k141_24_90, k141_10_96, k141_15_171, k141_1_41, k141_28_66, k141_35_110, k141_43_112, k141_16_189, k141_45_2

Subsystem: Methionine Metabolism